A KEGG organism pathway
Organism: Ketogulonicigenium vulgare WSH-001 (Prokaryotes > Bacteria > Alphaproteobacteria > Ketogulonicigenium)
Derived from the reference map by orthology, which does not show that the pathway is active here.

[Genes]
  ialA (KVU_2129): Hydrolase, NUDIX family, NudH subfamily protein [K08311; EC 3.6.1.-]
  rne (KVU_0603): Ribonuclease E, putative [K08300; EC 3.1.26.12]
  eno (KVU_1655): Enolase [K01689; EC 4.2.1.11]
  pnp (KVU_2332): Polyribonucleotide nucleotidyltransferase protein [K00962; EC 2.7.7.8]
  KVU_2420: DEAD/DEAH box helicase domain protein [K11927; EC 5.6.2.7]
  rnr (KVU_2130): Ribonuclease R [K12573; EC 3.1.13.1]
  KVU_PB0116: DEAD/DEAH box helicase domain protein [K05592; EC 5.6.2.7]
  recQ (KVU_2345): ATP-dependent DNA helicase RecQ [K03654; EC 5.6.2.4]
  rho (KVU_2249): transcription termination factor Rho protein [K03628]
  KVU_1808: Metallo-beta-lactamase family protein [K12574; EC 3.1.-.-]
  hfq (KVU_0899): Host factor Hfq [K03666]
  ppk (KVU_0377): Polyphosphate kinase, component of RNA degradosome [K00937; EC 2.7.4.1]
  KVU_2231: tRNA-nucleotidyltransferase 1 [K00970; EC 2.7.7.19]

The pathway described above: RNA degradation - Ketogulonicigenium vulgare WSH-001
KEGG pathway kvl03018
Class: Genetic Information Processing > Folding, sorting and degradation
